Cardiolipin Biosynthesis CL(i-13:0/i-12:0/a-25:0/i-15:0) (SMP0056983, PW057904)

Organism: Homo sapiens
Category: Disease

Summary
Cardiolipin (CL) is an important component of the inner mitochondrial membrane where it constitutes about 20% of the total lipid composition. It is essential for the optimal function of numerous enzymes that are involved in mitochondrial energy metabolism. (Wikipedia) Cardiolipin biosynthesis occurs mainly in the mitochondria, but there also exists an alternative synthesis route for CDP-diacylglycerol that takes place in the endoplasmic reticulum. This second route may supplement this pathway. All membrane-localized enzymes are coloured dark green in the image. First, dihydroxyacetone phosphate (or glycerone phosphate) from glycolysis is used by the cytosolic enzyme glycerol-3-phosphate dehydrogenase [NAD(+)] to synthesize sn-glycerol 3-phosphate. Second, the mitochondrial outer membrane enzyme glycerol-3-phosphate acyltransferase esterifies an acyl-group to the sn-1 position of sn-glycerol 3-phosphate to form 1-acyl-sn-glycerol 3-phosphate (lysophosphatidic acid or LPA). Third, the enzyme 1-acyl-sn-glycerol-3-phosphate acyltransferase converts LPA into phosphatidic acid (PA or 1,2-diacyl-sn-glycerol 3-phosphate) by esterifying an acyl-group to the sn-2 position of the glycerol backbone. PA is then transferred to the inner mitochondrial membrane to continue cardiolipin synthesis. Fourth, magnesium-dependent phosphatidate cytidylyltransferase catalyzes the conversion of PA into CDP-diacylglycerol. Fifth, CDP-diacylglycerol--glycerol-3-phosphate 3-phosphatidyltransferase synthesizes phosphatidylglycerophosphate (PGP). Sixth, phosphatidylglycerophosphatase and protein-tyrosine phosphatase dephosphorylates PGP to form phosphatidylglycerol (PG). Last, cardiolipin synthase catalyzes the synthesis of cardiolipin by transferring a phosphatidyl group from a second CDP-diacylglycerol to PG. It requires a divalent metal cation cofactor. Newly synthesized cardiolipins undergo remodeling, a process carried out by the enzyme tafazzin. A mutated tafazzin gene disrupts this post-synthetic remodeling and causes Barth syndrome (BTHS), an X-linked human disease (PMID: 16973164). BTHS patients seem to lack acyl specificity and consequently, many potential cardiolipin species can exist (PMID: 16226238).

Steps
1. NADH + Dihydroxyacetone phosphate + Hydrogen Ion => NAD + Glycerol 3-phosphate; enzyme: Glycerol-3-phosphate dehydrogenase [NAD(+)], cytoplasmic (GPD1)
2. Isotridecanoyl-CoA + Glycerol 3-phosphate => Coenzyme A + LPA(i-13:0/0:0); enzyme: Glycerol-3-phosphate acyltransferase 1, mitochondrial (GPAM)
3. LPA(i-13:0/0:0) + Isododecanoyl-CoA => Coenzyme A + PA(i-13:0/i-12:0); enzyme: 1-acyl-sn-glycerol-3-phosphate acyltransferase epsilon (AGPAT5)
4. Cytidine triphosphate + PA(i-13:0/i-12:0) => CDP-DG(i-13:0/i-12:0) + Pyrophosphate; enzyme: Phosphatidate cytidylyltransferase 2 (CDS2); EC 2.7.7.41
5. CDP-DG(i-13:0/i-12:0) + Glycerol 3-phosphate => Cytidine monophosphate + PGP(i-13:0/i-12:0); enzyme: CDP-diacylglycerol--glycerol-3-phosphate 3-phosphatidyltransferase, mitochondrial (PGS1); EC 2.7.8.5
6. Water + PGP(i-13:0/i-12:0) => PG(i-13:0/i-12:0) + Phosphate; enzyme: Phosphatidylglycerophosphatase and protein-tyrosine phosphatase 1 (PTPMT1)
7. CDP-DG(a-25:0/i-15:0) + PG(i-13:0/i-12:0) => Cytidine monophosphate + CL(i-13:0/i-12:0/a-25:0/i-15:0); enzyme: Cardiolipin synthase (CRLS1)

Linked pathways
Glycolysis via Dihydroxyacetone phosphate

Proteins
Phosphatidate cytidylyltransferase 2 (CDS2, O95674); Cardiolipin synthase (CRLS1, Q9UJA2); CDP-diacylglycerol--glycerol-3-phosphate 3-phosphatidyltransferase, mitochondrial (PGS1, Q32NB8); Glycerol-3-phosphate acyltransferase 1, mitochondrial (GPAM, Q9HCL2); Glycerol-3-phosphate dehydrogenase [NAD(+)], cytoplasmic (GPD1, P21695); Phosphatidylglycerophosphatase and protein-tyrosine phosphatase 1 (PTPMT1, Q8WUK0); 1-acyl-sn-glycerol-3-phosphate acyltransferase epsilon (AGPAT5, Q9NUQ2)

Metabolites
CDP-DG(a-25:0/i-15:0); CDP-DG(i-13:0/i-12:0); CL(i-13:0/i-12:0/a-25:0/i-15:0); Coenzyme A; Cytidine monophosphate; Cytidine triphosphate; Dihydroxyacetone phosphate; Glycerol 3-phosphate; Hydrogen Ion; Isododecanoyl-CoA; Isotridecanoyl-CoA; LPA(i-13:0/0:0); NAD; NADH; PA(i-13:0/i-12:0); PG(i-13:0/i-12:0); PGP(i-13:0/i-12:0); Phosphate; Pyrophosphate; Water

References
PMID 16678169, PMID 21173190, PMID 22409430, PMID 18238778, PMID 16460752, PMID 24549054, PMID 7772607, PMID 14702039, PMID 17974005